Tyrosine metabolism in Prosthecochloris aestuarii (strain DSM 271 / SK 413)
Subsystem of Path2Models BMID000000140547, a genome-scale metabolic model of Prosthecochloris aestuarii (strain DSM 271 / SK 413). It holds 7 reactions and 5 genes.
The model assigns no subsystems; reactions are grouped by the KEGG pathway of their KEGG reaction, so a group may be only a fragment of its pathway. Arrows are two-way because the pipeline did not curate directions.

1. Succinate-semialdehyde:NADP+ oxidoreductase (MNXR4910_i), EC 1.2.1.16, 1.2.1.79
   2 H(+) + succinate(2-) + NADPH <=> 4-oxobutanoate + H2O + NADP(+)  (intracellular)
   Genes: Paes_1858

2. Succinate-semialdehyde:NAD+ oxidoreductase (MNXR4909_i), EC 1.2.1.16, 1.2.1.24
   2 H(+) + NADH(2-) + succinate(2-) <=> 4-oxobutanoate + H2O + NAD(+)  (intracellular)
   Genes: Paes_1858

3. 3,4-dihydroxyphenylethyleneglycol:NAD+ oxidoreductase (MNXR111_i), EC 1.1.1.1
   3,4-dihydroxyphenylethyleneglycol + NAD(+) <=> H(+) + NADH(2-) + 3,4-dihydroxymandelaldehyde  (intracellular)
   Genes: Paes_1246

4. L-tyrosine:2-oxoglutarate aminotransferase (MNXR32524_i), EC 2.6.1.1, 2.6.1.5, 2.6.1.57, 2.6.1.9
   2-oxoglutarate + L-tyrosine zwitterion <=> 3-(4-hydroxyphenyl)pyruvate + L-glutamate  (intracellular)
   Genes: Paes_1370 or Paes_1382

5. L-Tyrosine:oxygen oxidoreductase (deaminating) (MNXR14134_i), EC 1.4.3.2
   H(+) + H2O + dioxygen + L-tyrosine zwitterion <=> H(+) + NH4(+) + 3-(4-hydroxyphenyl)pyruvate + hydrogen peroxide  (intracellular)
   Genes: Paes_1370 or Paes_1382

6. L-tyrosine:pyruvate aminotransferase (MNXR18726_i), EC 2.6.1.58
   pyruvate + L-tyrosine zwitterion <=> 3-(4-hydroxyphenyl)pyruvate + L-alanine zwitterion  (intracellular)
   Genes: Paes_1370 or Paes_1382

7. 4-fumarylacetoacetate fumarylhydrolase (MNXR2339_i), EC 3.7.1.2
   H2O + 4-fumarylacetoacetate(2-) <=> H(+) + acetoacetate + fumarate(2-)  (intracellular)
   Genes: MetaCyc_GHUT_1075_MONOMER